Glycine and Serine Metabolism in Gardnerella vaginalis ATCC 14019
Subsystem of EMBL GEMs Gardnerella vaginalis ATCC 14019, a genome-scale metabolic model of Gardnerella vaginalis ATCC 14019. It holds 4 reactions and 3 genes.
The model file names no subsystems; reactions are grouped by the subsystem or pathway that their identifiers have in BiGG, VMH, KEGG or MetaCyc, so a group may be only a fragment of its pathway.

1. D-serine dehydrogenase
   Nicotinamide adenine dinucleotide phosphate + D-Serine ⇌ 2-Aminomalonate semialdehyde + H+ + Nicotinamide adenine dinucleotide phosphate - reduced  (cytosol)

2. L-serine dehydrogenase, EC 1.1.1.276
   Nicotinamide adenine dinucleotide phosphate + L-Serine ⇌ 2-Aminomalonate semialdehyde + H+ + Nicotinamide adenine dinucleotide phosphate - reduced  (cytosol)

3. Phosphoserine phosphatase (L-serine), EC 3.1.3.3
   H2O + O-Phospho-L-serine → Phosphate + L-Serine  (cytosol)
   Genes: YP_003985900.1 or YP_003986268.1

4. L-serine deaminase, EC 4.3.1.19
   L-Serine → Ammonium + Pyruvate  (cytosol)
   Genes: YP_003985561.1

Genes: YP_003985900.1, YP_003986268.1, YP_003985561.1